ABC transporters - Actinomyces sp. HMT897
KEGG pathway acth02010
Organism: Actinomyces sp. HMT897 (Prokaryotes > Bacteria > Actinomycetota > Actinomyces)
Projected from a reference pathway through KEGG orthologs, so not all of it need apply to this organism.
Only part of this genome's gene assignments is listed here.
Class: Environmental Information Processing > Membrane transport

The ATP-binding cassette (ABC) transporters form one of the largest known protein families, and are widespread in bacteria, archaea, and eukaryotes. They couple ATP hydrolysis to active transport of a wide variety of substrates such as ions, sugars, lipids, sterols, peptides, proteins, and drugs. The structure of a prokaryotic ABC transporter usually consists of three components; typically two integral membrane proteins each having six transmembrane segments, two peripheral proteins that bind and hydrolyze ATP, and a periplasmic (or lipoprotein) substrate-binding protein. Many of the genes for the three components form operons as in fact observed in many bacterial and archaeal genomes. On the other hand, in a typical eukaryotic ABC transporter, the membrane spanning protein and the ATP-binding protein are fused, forming a multi-domain protein with the membrane-spanning domain (MSD) and the nucleotide-binding domain (NBD).

Interactions and regulation (reference wiring, genes placed by orthology):
* Key: -> activation, -| inhibition, => induced expression, =| repressed expression, --- binding, -+- dissociation, ..> indirect effect, -/- lost interaction, ... state change.
* Lipopolysaccharide is linked to the complex of JJJ15_03620 [wzt] + JJJ15_03625 [wzm] (relation type not given)
* Thiamine is linked to JJJ15_08480 [thiQ] (relation type not given)
* Molybdate is linked to the complex of modB + modA (relation type not given)
* L-Glutamate is linked to the complex of JJJ15_12445 [gluA] + JJJ15_12450 [gluB] (relation type not given)
* Lipopolysaccharide is linked to JJJ15_01705 [lptB] (relation type not given)
* Maltose/Maltodextrin is linked to ugpC (relation type not given)
* Betaine/Choline/L-Proline is linked to JJJ15_03405 [opuA] (relation type not given)
* Galactose oligosaccharide/Cyclomaltodextrin/Maltodextrin is linked to ugpC (relation type not given)
* Melibiose/Raffinose/Isomaltotriose is linked to ugpC (relation type not given)
* Mannitol/D-Sorbitol is linked to ugpC (relation type not given)
* Sucrose/Maltose/alpha,alpha-Trehalose is linked to ugpC (relation type not given)
* Cellobiose is linked to ugpC (relation type not given)
* alpha-1,5-L-Arabinobiose/alpha-1,5-L-Arabinotriose/alpha-1,5-L-Arabinotetraose is linked to ugpC (relation type not given)
* Chitobiose is linked to ugpC (relation type not given)
* Coelichelin/Fe-enterobactin is linked to JJJ15_02840 [fepC]/JJJ15_06455 [fepC] (relation type not given)
* D-Glucose/D-Mannose is linked to ugpC (relation type not given)
* Zinc cation is linked to JJJ15_00195 [znuC] (relation type not given)
* Zinc cation/Manganese/Fe2+ is linked to JJJ15_05690 [troB] (relation type not given)
* Biotin is linked to JJJ15_04915 [bioY] (relation type not given)
* Biotin is linked to JJJ15_04915 [bioY] (relation type not given)

Genes:
* modB (JJJ15_02780): (GenBank) molybdate ABC transporter permease subunit [K02017; EC 7.3.2.5]
* modA (JJJ15_02775): molybdate transport system substrate-binding protein [K02020]
* JJJ15_08480: ABC transporter ATP-binding protein [K02062; EC 7.6.2.15]
* JJJ15_04915: biotin transporter BioY [K03523]
* JJJ15_08885: ABC transporter ATP-binding protein/permease [K05685; EC 7.6.2.-]
* JJJ15_03405: ATP-binding cassette domain-containing protein [K05847; EC 7.6.2.9]
* JJJ15_01705: ABC transporter ATP-binding protein [K06861; EC 7.5.2.5]
* JJJ15_03625: ABC transporter permease [K09690]
* JJJ15_03620: ABC transporter ATP-binding protein [K09691; EC 7.5.2.14]
* ftsE (JJJ15_02595): cell division transport system ATP-binding protein [K09812]
* JJJ15_00195: ATP-binding cassette domain-containing protein [K09817; EC 7.2.2.20]
* JJJ15_12450: glutamate ABC transporter substrate-binding protein [K10005]
* JJJ15_12445: amino acid ABC transporter ATP-binding protein [K10008; EC 7.4.2.1]
* ugpC (JJJ15_05355): multiple sugar transport system ATP-binding protein [K10112; EC 7.5.2.-]
* JJJ15_05690: ABC transporter ATP-binding protein [K11710; EC 7.2.2.5]
* JJJ15_02790: ABC transporter ATP-binding protein [K14699; EC 7.-.-.-]
* cydC (JJJ15_02170): ATP-binding cassette, subfamily C, bacterial CydC [K16012]
* cydD (JJJ15_02165): ATP-binding cassette, subfamily C, bacterial CydD [K16013]
* JJJ15_02840: ABC transporter ATP-binding protein [K23188; EC 7.2.2.17, 7.2.2.-]
* JJJ15_06455: ABC transporter ATP-binding protein [K23188; EC 7.2.2.17, 7.2.2.-]
